bifermentans_gapfilled_from_cdiff_metabolomics_qc (Massachusetts-Host-Microbiome-Center/nmr-cdiff): Peptidoglycan biosynthesis
Organism: an organism or community that the file does not name
6 reactions.
The model file names no subsystems; reactions are grouped by the subsystem or pathway that their identifiers have in BiGG, VMH, KEGG or MetaCyc, so a group may be only a fragment of its pathway.

1. UDP-N-acetylmuramoyl-L-alanyl-D-glutamyl-L-lysine:alanyl-D-alanine, EC 6.3.2.10
   ATP + Ala-Ala + UDP-N-acetylmuramoyl-L-alanyl-gamma-D-glutamyl-L-lysine → ADP + Phosphate + H+ + UDPMurAc(oyl-L-Ala-D-gamma-Glu-L-Lys-D-Ala-D-Ala)  (cytosol)

2. UDPMurAc(oyl-L-Ala-D-gamma-Glu-L-Lys-D-Ala-D-Ala):undecaprenyl-phosphate phospho-N-acetylmuramoyl-pentapeptide-transferase, EC 2.7.8.13
   Undecaprenylphosphate + UDPMurAc(oyl-L-Ala-D-gamma-Glu-L-Lys-D-Ala-D-Ala) ⇌ UMP + MurAc(oyl-L-Ala-D-gamma-Glu-L-Lys-D-Ala-D-Ala)-diphospho- undecaprenol  (cytosol)

3. UDP-N-acetylmuramoyl-L-alanyl-gamma-D-glutamyl-meso-2,6-diaminopimeloyl-D-alanyl-D-alanine:undecaprenyl-phosphate phospho-N-acetylmuramoyl-pentapeptide-transferase, EC 2.7.8.13
   Undecaprenylphosphate + UDP-N-acetylmuramoyl-L-alanyl-D-glutamyl-6-carboxy-L-lysyl-D-alanyl- D-alanine ⇌ UMP + Undecaprenyl-diphospho-N-acetylmuramoyl-L-alanyl-D-glutamyl-meso-2-6-diaminopimeloyl-D-alanyl-D-alanine  (cytosol)

4. UDP-N-acetyl-D-glucosamine:undecaprenyl-diphospho-N-acetylmuramoyl-L-alanyl-gamma-D-glutamyl-meso-2,6-diaminopimeloyl-D-alanyl-D-alanine 4-beta-N-acetylglucosaminlytransferase, EC 2.4.1.227
   UDP-N-acetylglucosamine + Undecaprenyl-diphospho-N-acetylmuramoyl-L-alanyl-D-glutamyl-meso-2-6-diaminopimeloyl-D-alanyl-D-alanine ⇌ UDP + Undecaprenyl-diphospho-N-acetylmuramoyl--N-acetylglucosamine-L-ala-D-glu-meso-2-6-diaminopimeloyl-D-ala-D-ala  (cytosol)

5. UDP-N-acetyl-D-glucosamine:N-acetyl-alpha-D-muramyl(oyl-L-Ala-gamma-D-Glu-L-Lys-D-Ala-D-Ala)-diphosphoundecaprenol 4-beta-N-acetylglucosaminlytransferase, EC 2.4.1.227
   UDP-N-acetylglucosamine + MurAc(oyl-L-Ala-D-gamma-Glu-L-Lys-D-Ala-D-Ala)-diphospho- undecaprenol ⇌ UDP + Undecaprenyl-diphospho-N-acetylmuramoyl-(N-acetylglucosamine)-L-alanyl-gamma-D-glutamyl-L-lysyl-D-alanyl-D-alanine  (cytosol)

6. Undecaprenyl-diphosphate phosphohydrolase, EC 3.6.1.27
   H2O + Bactoprenyl diphosphate → Phosphate + 2 H+ + Undecaprenylphosphate  (cytosol)